AGORA2 Salmonella enterica subsp enterica serovar Typhimurium str STm1: Lysine metabolism
Organism: Salmonella enterica subsp enterica serovar Typhimurium str STm1
22 reactions and 24 genes.

reaction | equation | compartment | EC | gene rule | PMID
2OXOADOX: 2-oxodipate:lipoamide 2-oxidoreductase(decarboxylating and acceptor-succinylating) | 2-oxoadipate(2-) + Coenzyme A + Nicotinamide adenine dinucleotide → Carbon dioxide + glutaryl-CoA(5-) + Nicotinamide adenine dinucleotide - reduced | cytosol | - | WP_000972957.1 | -
ACCOALYS2: Lysine biosynthesis AAA pathway 2/AcetylCoA to Lysine | N2-Acetyl-L-aminoadipyl-delta-phosphate + Nicotinamide adenine dinucleotide phosphate - reduced → N2-Acetyl-L-aminoadipate semialdehyde + Nicotinamide adenine dinucleotide phosphate + hydrogenphosphate | cytosol | - | B571_RS28915 or WP_000799940.1 or WP_001289141.1 | -
CELYSOR: N2-(D-1-carboxylethyl)-L-lysine:NADP+ oxidoreductase (L-lysine-forming) | Water + Lysopine + Nicotinamide adenine dinucleotide phosphate ⇌ proton + L-lysine + Nicotinamide adenine dinucleotide phosphate - reduced + Pyruvate | cytosol | - | WP_000412195.1 or B571_RS36430 | -
LYSAM: Lysine 2,3-aminomutase (EC 5.4.3.2) | L-lysine ⇌ (3S)-3,6-Diaminohexanoate | cytosol | 5.4.3.2 | B571_RS49365 | -
LYSDC: lysine decarboxylase | proton + L-lysine → 1,5-Diaminopentane + Carbon dioxide | cytosol | 4.1.1.18 | (WP_001278579.1 or WP_000978690.1) or B571_RS46565 or B571_RS43475 | -
DAPAT: Cadaverine aminotranferase | 1,5-Diaminopentane + 2-Oxoglutarate → L-glutamate + Water + proton + Piperideine | cytosol | - | - | -
APTNAT: 5-aminopentanoate:2-oxoglutarate aminotransferase | 5-Aminopentanoate + 2-Oxoglutarate ⇌ L-glutamate + 5-Oxopentanoate | cytosol | 2.6.1.48 | - | -
SDPTA: succinyldiaminopimelate transaminase | 2-Oxoglutarate + N-Succinyl-LL-2,6-diaminoheptanedioate ⇌ L-glutamate + N-Succinyl-2-L-amino-6-oxoheptanedioate | cytosol | 2.6.1.17 | 1218143.3.3527_8.peg | -
OXPTNDH: glutarate-semialdehyde:NAD+ oxidoreductase | Water + Nicotinamide adenine dinucleotide + 5-Oxopentanoate ⇌ Glutarate + 2 proton + Nicotinamide adenine dinucleotide - reduced | cytosol | 1.2.1.20 | - | -
GLCOAS: glutaryl-CoA synthetase | ATP + Coenzyme A + Glutarate → ADP + glutaryl-CoA(5-) + hydrogenphosphate | cytosol | 6.2.1.6 | - | -
PPRDNDH: Piperideine dehydrogenase | 2 Water + Nicotinamide adenine dinucleotide + Piperideine → 5-Aminopentanoate + proton + Nicotinamide adenine dinucleotide - reduced | cytosol | 1.5.1 | - | -
LYSR: Lysine racemase | L-lysine ⇌ D-lysine | cytosol | - | B571_RS30915 or B571_RS28390 | -
DAHAM: D-2,6-Diaminohexanoic acid 5,6-aminomutase | D-lysine ⇌ 2,5-Diaminohexanoate | cytosol | - | WP_000045268.1 | -
4HTHDS: 4-hydroxy-tetrahydrodipicolinate synthase | L-Aspartate 4-semialdehyde + Pyruvate ⇌ 4-hydroxy-tetrahydrodipicolinate + Water + proton | cytosol | - | 1218143.3.2620.peg | -
4HTHDR: 4-hydroxy-tetrahydrodipicolinate reductase | 4-hydroxy-tetrahydrodipicolinate + proton + Nicotinamide adenine dinucleotide - reduced ⇌ Water + Nicotinamide adenine dinucleotide + 2,3,4,5-Tetrahydrodipicolinate | cytosol | - | 1218143.3.70.peg | -
THDPS: tetrahydrodipicolinate succinylase | Water + Succinyl-CoA + 2,3,4,5-Tetrahydrodipicolinate → Coenzyme A + N-Succinyl-2-L-amino-6-oxoheptanedioate | cytosol | 2.3.1.117 | 1218143.3.232.peg | -
DAPDA: N-acetyl-L,L-diaminopimelate deacetylase | Water + N6-Acetyl-LL-2,6-diaminoheptanedioate ⇌ LL-2,6-Diaminoheptanedioate + Acetate | cytosol | 3.5.1.47 | 1218143.3.4016_17.peg | -
DAPE: diaminopimelate epimerase | LL-2,6-Diaminoheptanedioate ⇌ meso-2,6-Diaminoheptanedioate | cytosol | 5.1.1.7 | WP_001160671.1 or B571_RS28560 | -
DAPDC: diaminopimelate decarboxylase | meso-2,6-Diaminoheptanedioate + proton → Carbon dioxide + L-lysine | cytosol | 4.1.1.20 | 1218143.3.2324_21.peg | -
HMR_6975: HMR 6975 | S-Adenosyl-L-methionine + Peptidyl-L-lysine → Protein N6-Methyl-L-Lysine + S-Adenosyl-L-homocysteine | cytosol | 2.1.1.43 | B571_RS30360 | -
HMR_6976: S-Adenosyl-L-Methionine:Cytochrome-C-L-Lysine N6-Methyltransferase | Protein N6-Methyl-L-Lysine + S-Adenosyl-L-methionine → Protein N6,N6-dimethyl-L-lysine + S-Adenosyl-L-homocysteine | cytosol | 2.1.1.43 | B571_RS30360 | -
SDPDS: succinyl-diaminopimelate desuccinylase | Water + N-Succinyl-LL-2,6-diaminoheptanedioate → LL-2,6-Diaminoheptanedioate + Succinate | cytosol | 3.5.1.18 | 1218143.3.2614.peg | -

Genes: WP_000972957.1, 1218143.3.70.peg, 1218143.3.2620.peg, B571_RS28915, WP_000799940.1, WP_001289141.1, WP_000412195.1, B571_RS36430, WP_000045268.1, 1218143.3.4016_17.peg, 1218143.3.2324_21.peg, WP_001160671.1, B571_RS28560, B571_RS30360, B571_RS49365, WP_001278579.1, WP_000978690.1, B571_RS46565, B571_RS43475, B571_RS30915, B571_RS28390, 1218143.3.2614.peg, 1218143.3.3527_8.peg, 1218143.3.232.peg